# Cardiolipin Biosynthesis CL(i-12:0/a-15:0/i-13:0/a-21:0) (SMP0049897, PW050805)

Organism: Homo sapiens
Category: Disease

## Description
Cardiolipin (CL) is an important component of the inner mitochondrial membrane where it constitutes about 20% of the total lipid composition. It is essential for the optimal function of numerous enzymes that are involved in mitochondrial energy metabolism. (Wikipedia) Cardiolipin biosynthesis occurs mainly in the mitochondria, but there also exists an alternative synthesis route for CDP-diacylglycerol that takes place in the endoplasmic reticulum. This second route may supplement this pathway. All membrane-localized enzymes are coloured dark green in the image. First, dihydroxyacetone phosphate (or glycerone phosphate) from glycolysis is used by the cytosolic enzyme glycerol-3-phosphate dehydrogenase [NAD(+)] to synthesize sn-glycerol 3-phosphate. Second, the mitochondrial outer membrane enzyme glycerol-3-phosphate acyltransferase esterifies an acyl-group to the sn-1 position of sn-glycerol 3-phosphate to form 1-acyl-sn-glycerol 3-phosphate (lysophosphatidic acid or LPA). Third, the enzyme 1-acyl-sn-glycerol-3-phosphate acyltransferase converts LPA into phosphatidic acid (PA or 1,2-diacyl-sn-glycerol 3-phosphate) by esterifying an acyl-group to the sn-2 position of the glycerol backbone. PA is then transferred to the inner mitochondrial membrane to continue cardiolipin synthesis. Fourth, magnesium-dependent phosphatidate cytidylyltransferase catalyzes the conversion of PA into CDP-diacylglycerol. Fifth, CDP-diacylglycerol--glycerol-3-phosphate 3-phosphatidyltransferase synthesizes phosphatidylglycerophosphate (PGP). Sixth, phosphatidylglycerophosphatase and protein-tyrosine phosphatase dephosphorylates PGP to form phosphatidylglycerol (PG). Last, cardiolipin synthase catalyzes the synthesis of cardiolipin by transferring a phosphatidyl group from a second CDP-diacylglycerol to PG. It requires a divalent metal cation cofactor. Newly synthesized cardiolipins undergo remodeling, a process carried out by the enzyme tafazzin. A mutated tafazzin gene disrupts this post-synthetic remodeling and causes Barth syndrome (BTHS), an X-linked human disease (PMID: 16973164). BTHS patients seem to lack acyl specificity and consequently, many potential cardiolipin species can exist (PMID: 16226238).

## Reactions
1. NADH + Dihydroxyacetone phosphate + Hydrogen Ion => NAD + Glycerol 3-phosphate; catalyst: Glycerol-3-phosphate dehydrogenase [NAD(+)], cytoplasmic (GPD1)
2. Isododecanoyl-CoA + Glycerol 3-phosphate => Coenzyme A + LPA(i-12:0/0:0); catalyst: Glycerol-3-phosphate acyltransferase 1, mitochondrial (GPAM)
3. LPA(i-12:0/0:0) + Anteisopentadecanoyl-CoA => Coenzyme A + PA(i-12:0/a-15:0); catalyst: 1-acyl-sn-glycerol-3-phosphate acyltransferase epsilon (AGPAT5)
4. Cytidine triphosphate + PA(i-12:0/a-15:0) => CDP-DG(i-12:0/a-15:0) + Pyrophosphate; catalyst: Phosphatidate cytidylyltransferase 2 (CDS2); EC 2.7.7.41
5. CDP-DG(i-12:0/a-15:0) + Glycerol 3-phosphate => Cytidine monophosphate + PGP(i-12:0/a-15:0); catalyst: CDP-diacylglycerol--glycerol-3-phosphate 3-phosphatidyltransferase, mitochondrial (PGS1); EC 2.7.8.5
6. Water + PGP(i-12:0/a-15:0) => PG(i-12:0/a-15:0) + Phosphate; catalyst: Phosphatidylglycerophosphatase and protein-tyrosine phosphatase 1 (PTPMT1)
7. PG(i-12:0/a-15:0) + CDP-DG(i-13:0/a-21:0) => Cytidine monophosphate + CL(i-12:0/a-15:0/i-13:0/a-21:0); catalyst: Cardiolipin synthase (CRLS1)

## Linked pathways
Glycolysis via Dihydroxyacetone phosphate

## Proteins
Phosphatidate cytidylyltransferase 2 (CDS2, O95674); Cardiolipin synthase (CRLS1, Q9UJA2); CDP-diacylglycerol--glycerol-3-phosphate 3-phosphatidyltransferase, mitochondrial (PGS1, Q32NB8); Glycerol-3-phosphate acyltransferase 1, mitochondrial (GPAM, Q9HCL2); Glycerol-3-phosphate dehydrogenase [NAD(+)], cytoplasmic (GPD1, P21695); Phosphatidylglycerophosphatase and protein-tyrosine phosphatase 1 (PTPMT1, Q8WUK0); 1-acyl-sn-glycerol-3-phosphate acyltransferase epsilon (AGPAT5, Q9NUQ2)

## Metabolites
Anteisopentadecanoyl-CoA; CDP-DG(i-12:0/a-15:0); CDP-DG(i-13:0/a-21:0); CL(i-12:0/a-15:0/i-13:0/a-21:0); Coenzyme A; Cytidine monophosphate; Cytidine triphosphate; Dihydroxyacetone phosphate; Glycerol 3-phosphate; Hydrogen Ion; Isododecanoyl-CoA; LPA(i-12:0/0:0); NAD; NADH; PA(i-12:0/a-15:0); PG(i-12:0/a-15:0); PGP(i-12:0/a-15:0); Phosphate; Pyrophosphate; Water

## References
PMID 16678169, PMID 21173190, PMID 22409430, PMID 18238778, PMID 16460752, PMID 24549054, PMID 7772607, PMID 14702039, PMID 17974005